One subsystem of AGORA 1.03 Clostridium botulinum Bf, a genome-scale metabolic model of Clostridium botulinum Bf: 8 reactions and 5 genes.

- CO2 + glycolaldehyde => H+ + 3-hydroxypyruvate in the cytosol. Glycoaldehyde:CO2 ligase, encoded by g.1519.peg.2347.
- ATP + D-glycerate => D-Glycerate 2-phosphate + ADP + H+ in the cytosol. Glycerate Kinase (EC 2.7.1.165, 2.7.1.31), encoded by g.1519.peg.2688.
- 2-phosphonatoglycolate(3-) + H2O => glycolate + phosphate in the cytosol. Phosphoglycolate Phosphatase (EC 3.1.3.18), encoded by g.1519.peg.3954.
- glycolate + O2 => glyoxylate + Hydrogen peroxide in the cytosol. Glycolate oxidase (EC 1.1.3.15), encoded by g.1519.peg.199.
- glyoxylate + H2O + NAD+ => 2 H+ + NADH + oxalate(2-) in the cytosol. Glyoxylate Oxidase, encoded by g.1519.peg.249.
- glycolate + Ubiquinone-8 => glyoxylate + Ubiquinol-8 in the cytosol. Glycolate oxidase, encoded by g.1519.peg.199.
- glycolate + Menaquinone 8 => glyoxylate + Menaquinol 8 in the cytosol. Glycolate oxidase, encoded by g.1519.peg.199.
- 2-Demethylmenaquinone 8 + glycolate => 2-Demethylmenaquinol 8 + glyoxylate in the cytosol. Glycolate oxidase, encoded by g.1519.peg.199.

Genes: g.1519.peg.2347, g.1519.peg.249, g.1519.peg.2688, g.1519.peg.199, g.1519.peg.3954

Subsystem: Glyoxylate and dicarboxylate metabolism